One subsystem of Coprococcus_catus_GD/7_SEED_model (LuisSoares/MMinte), a genome-scale metabolic model of Pseudocoprococcus catus GD/7: 3 reactions and 2 genes.
The model file names no subsystems; reactions are grouped by the subsystem or pathway that their identifiers have in BiGG, VMH, KEGG or MetaCyc, so a group may be only a fragment of its pathway.

1. 4-hydroxy-5-phenyltetrahydro-1,3-oxazin-2-one:NAD+ oxidoreductase, EC 1.1.1.1
   NAD + 4-Hydroxy-5-phenyltetrahydro-1,3-oxazin-2-one <-> NADH + H+ + 5-Phenyl-1,3-oxazinane-2,4-dione  (cytosol_0)
   Genes: fig|717962.3.peg.2447 or fig|717962.3.peg.200

2. alcophosphamide:NAD+ oxidoreductase, EC 1.1.1.1
   NADH + H+ + Aldophosphamide <-> NAD + Alcophosphamide  (cytosol_0)
   Genes: fig|717962.3.peg.2447 or fig|717962.3.peg.200

3. 2-phenyl-1,3-propanediol monocarbamate:NAD+ oxidoreductase, EC 1.1.1.1
   NAD + 2-Phenyl-1,3-propanediol monocarbamate <-> NADH + H+ + 3-Carbamoyl-2-phenylpropionaldehyde  (cytosol_0)
   Genes: fig|717962.3.peg.2447 or fig|717962.3.peg.200

Genes: fig|717962.3.peg.2447, fig|717962.3.peg.200

Subsystem: Drug metabolism - cytochrome P450